Biosynthesis of secondary metabolites - Oryza brachyantha (malo sina) (part 4 of 5)
KEGG pathway obr01110
Organism: Oryza brachyantha (malo sina) (Eukaryotes > Plants > Monocots > Grass family)
Derived from the reference map by orthology, which does not show that the pathway is active here.

[Further reactions]
cis-Zeatin <=> O-beta-D-Glucopyranosyl-cis-zeatin. UDP-glucose + cis-Zeatin <=> UDP + O-beta-D-Glucopyranosyl-cis-zeatin (R07260, EC 2.4.1.215). Catalysed by cis-zeatin O-glucosyltransferase: 102700050, 102705905, 102717424, 121054970.
Dimethylallyl diphosphate <=> N6-(delta2-Isopentenyl)-adenosine 5'-monophosphate. Dimethylallyl diphosphate + AMP <=> Diphosphate + N6-(delta2-Isopentenyl)-adenosine 5'-monophosphate (R04038, EC 2.5.1.27). Catalysed by adenylate dimethylallyltransferase (cytokinin synthase): 102700816, 102704691, 102721739, 102722293, 107303714, 121053981.
N6-(delta2-Isopentenyl)-adenosine 5'-monophosphate <=> trans-Zeatin riboside monophosphate. N6-(delta2-Isopentenyl)-adenosine 5'-monophosphate + [Reduced NADPH---hemoprotein reductase] + Oxygen <=> trans-Zeatin riboside monophosphate + [Oxidized NADPH---hemoprotein reductase] + H2O (R08055). Catalysed by cytokinin trans-hydroxylase: 102701934, 102721306.
Dihydrozeatin <=> Dihydrozeatin-O-glucoside. Dihydrozeatin + UDP-glucose <=> Dihydrozeatin-O-glucoside + UDP (R08076, EC 2.4.1.-). Catalysed by UDP-glucosyltransferase 73C: 102699344, 102714384, 102714655, 107303758.
N6-(Delta2-Isopentenyl)-adenine <=> Adenine. N6-(Delta2-Isopentenyl)-adenine + H2O + Acceptor <=> Adenine + 3-Methyl-2-butenal + Reduced acceptor (R05708, EC 1.5.99.12). Catalysed by cytokinin dehydrogenase: 102701681, 102702986, 102707087, 102707376, 102708057, 102711882, 102715878, 102719344, 102719989, 102721174.
Dimethylallyl diphosphate <=> Isopentenyladenosine-5'-triphosphate. Dimethylallyl diphosphate + ATP <=> Isopentenyladenosine-5'-triphosphate + Diphosphate (R08051, EC 2.5.1.112). Catalysed by adenylate dimethylallyltransferase (cytokinin synthase): 102700816, 102704691, 102721739, 102722293, 107303714, 121053981.
Isopentenyladenosine-5'-triphosphate <=> trans-Zeatin riboside triphosphate. Isopentenyladenosine-5'-triphosphate + [Reduced NADPH---hemoprotein reductase] + Oxygen <=> trans-Zeatin riboside triphosphate + [Oxidized NADPH---hemoprotein reductase] + H2O (R08053). Catalysed by cytokinin trans-hydroxylase: 102701934, 102721306.
Dimethylallyl diphosphate <=> 1-Hydroxy-2-methyl-2-butenyl 4-diphosphate. Dimethylallyl diphosphate + 2 Oxidized ferredoxin + H2O <=> 1-Hydroxy-2-methyl-2-butenyl 4-diphosphate + 2 Reduced ferredoxin + 2 H+ (R08210, EC 1.17.7.4). Catalysed by 4-hydroxy-3-methylbut-2-en-1-yl diphosphate reductase: 102704501.
Menaquinone <=> Menaquinol. Menaquinone + H+ + NADH <=> Menaquinol + NAD+ (R02964, EC 1.6.5.2). Catalysed by NAD(P)H dehydrogenase (quinone): 102700476, 102707888, 102717832, 102718456, 121053970.
Phylloquinol <=> Phylloquinone. Phylloquinone + NADH + H+ <=> Phylloquinol + NAD+ (R03816, EC 1.6.5.2). Catalysed by NAD(P)H dehydrogenase (quinone): 102700476, 102707888, 102717832, 102718456, 121053970.
L-Glutamate <=> 2-Oxoglutarate. 2 L-Glutamate + NAD+ <=> L-Glutamine + 2-Oxoglutarate + NADH + H+ (R00093, EC 1.4.1.14). Catalysed by glutamate synthase (NADH): 102713634, 102721892.
2-Oxoglutarate <=> Succinyl-CoA. 2-Oxoglutarate + CoA + NAD+ <=> Succinyl-CoA + CO2 + NADH + H+ (R08549, EC 1.2.1.105). Catalysed by 2-oxoglutarate dehydrogenase E1 component: 102704265, 102712073; dihydrolipoyl dehydrogenase: 102707264, 102708656, 102712318; 2-oxoglutarate dehydrogenase E2 component (dihydrolipoamide succinyltransferase): 102707000, 102713181.
L-Glutamate <=> L-Glutamyl 5-phosphate. ATP + L-Glutamate <=> ADP + L-Glutamyl 5-phosphate (R00239, EC 2.7.2.11). Catalysed by delta-1-pyrroline-5-carboxylate synthetase: 102710073, 102710124.
L-Glutamate <=> N-Acetyl-L-glutamate. Acetyl-CoA + L-Glutamate <=> CoA + N-Acetyl-L-glutamate (R00259, EC 2.3.1.1). Catalysed by glutamate N-acetyltransferase / amino-acid N-acetyltransferase: 102718722; amino-acid N-acetyltransferase: 102701994, 102711002.
N-Acetyl-L-glutamate <=> N-Acetyl-L-glutamate 5-phosphate. ATP + N-Acetyl-L-glutamate <=> ADP + N-Acetyl-L-glutamate 5-phosphate (R02649, EC 2.7.2.8). Catalysed by acetylglutamate kinase: 102711692, 102718802.
Uroporphyrinogen I <=> Coproporphyrinogen I. Uroporphyrinogen I <=> Coproporphyrinogen I + 4 CO2 (R04972, EC 4.1.1.37). Catalysed by uroporphyrinogen decarboxylase: 102703195, 102713954.
Coproporphyrinogen III <=> Coproporphyrin III. Coproporphyrinogen III + 3 Oxygen <=> Coproporphyrin III + 3 Hydrogen peroxide (R04178, EC 1.3.3.15). Catalysed by protoporphyrinogen/coproporphyrinogen III oxidase: 102717290.
Protoporphyrin <=> Magnesium protoporphyrin. ATP + Protoporphyrin + Magnesium cation + H2O <=> ADP + Orthophosphate + Magnesium protoporphyrin + 2 H+ (R03877, EC 6.6.1.1). Catalysed by magnesium chelatase subunit H: 102717356; magnesium chelatase subunit D: 102708425; magnesium chelatase subunit I: 102713060.
Magnesium protoporphyrin <=> Magnesium protoporphyrin monomethyl ester. S-Adenosyl-L-methionine + Magnesium protoporphyrin <=> S-Adenosyl-L-homocysteine + Magnesium protoporphyrin monomethyl ester (R04237, EC 2.1.1.11). Catalysed by magnesium-protoporphyrin O-methyltransferase: 102707879.
Magnesium protoporphyrin monomethyl ester <=> 13(1)-Hydroxy-magnesium-protoporphyrin IX 13-monomethyl ester. Magnesium protoporphyrin monomethyl ester + NADPH + H+ + Oxygen <=> 13(1)-Hydroxy-magnesium-protoporphyrin IX 13-monomethyl ester + NADP+ + H2O (R06265, EC 1.14.13.81). Catalysed by magnesium-protoporphyrin IX monomethyl ester (oxidative) cyclase: 102712668.
13(1)-Hydroxy-magnesium-protoporphyrin IX 13-monomethyl ester <=> 13(1)-Oxo-magnesium-protoporphyrin IX 13-monomethyl ester. 13(1)-Hydroxy-magnesium-protoporphyrin IX 13-monomethyl ester + NADPH + H+ + Oxygen <=> 13(1)-Oxo-magnesium-protoporphyrin IX 13-monomethyl ester + NADP+ + 2 H2O (R06266, EC 1.14.13.81). Catalysed by magnesium-protoporphyrin IX monomethyl ester (oxidative) cyclase: 102712668.
13(1)-Oxo-magnesium-protoporphyrin IX 13-monomethyl ester <=> Divinylprotochlorophyllide. 13(1)-Oxo-magnesium-protoporphyrin IX 13-monomethyl ester + NADPH + H+ + Oxygen <=> Divinylprotochlorophyllide + NADP+ + 2 H2O (R06267, EC 1.14.13.81). Catalysed by magnesium-protoporphyrin IX monomethyl ester (oxidative) cyclase: 102712668.
Heme <=> Heme O. Heme + H2O + trans,trans-Farnesyl diphosphate <=> Heme O + Diphosphate (R07411, EC 2.5.1.141). Catalysed by heme o synthase: 102721402.
Heme O <=> Heme A. Heme O + H2O + 2 Acceptor <=> Heme A + 2 Reduced acceptor (R07412, EC 1.17.99.9). Catalysed by heme a synthase: 102722695.
Heme <=> Biliverdin. Heme + 6 Reduced ferredoxin + 3 Oxygen + 6 H+ <=> Biliverdin + Fe2+ + CO + 6 Oxidized ferredoxin + 3 H2O (R11579, EC 1.14.15.20). Catalysed by heme oxygenase (biliverdin-producing, ferredoxin): 102712820.
3-Phospho-D-glycerate <=> 3-Phospho-D-glyceroyl phosphate. ATP + 3-Phospho-D-glycerate <=> ADP + 3-Phospho-D-glyceroyl phosphate (R01512, EC 2.7.2.3). Catalysed by phosphoglycerate kinase: 102701580, 102702530, 102705922, 102714560.
3-Phospho-D-glycerate <=> 3-Phosphonooxypyruvate. 3-Phospho-D-glycerate + NAD+ <=> 3-Phosphonooxypyruvate + NADH + H+ (R01513, EC 1.1.1.95). Catalysed by D-3-phosphoglycerate dehydrogenase / 2-oxoglutarate reductase: 102710613, 102713271, 102720719.
L-Serine <=> Pyruvate. L-Serine <=> Pyruvate + Ammonia (R00220, EC 4.3.1.19). Catalysed by threonine dehydratase: 102713809.
L-Serine <=> O-Phospho-L-serine. O-Phospho-L-serine + H2O <=> L-Serine + Orthophosphate (R00582, EC 3.1.3.3). Catalysed by phosphoserine phosphatase: 102706980.
O-Phospho-L-serine <=> 3-Phosphonooxypyruvate. O-Phospho-L-serine + 2-Oxoglutarate <=> 3-Phosphonooxypyruvate + L-Glutamate (R04173, EC 2.6.1.52). Catalysed by phosphoserine aminotransferase: 102715193.
L-Cystathionine <=> L-Homocysteine. L-Cystathionine + H2O <=> L-Homocysteine + Ammonia + Pyruvate (R01286, EC 4.4.1.13). Catalysed by cysteine-S-conjugate beta-lyase: 102719963.
2-(2'-Methylthio)ethylmalic acid <=> 3-(2'-Methylthio)ethylmalic acid (R08620, EC 4.2.1.170). Catalysed by 3-isopropylmalate/(R)-2-methylmalate dehydratase large subunit: 102714893.
2-Oxo-5-methylthiopentanoic acid <=> Homomethionine. 2-Oxo-5-methylthiopentanoic acid + L-Amino acid <=> Homomethionine + 2-Oxo acid (R08622, EC 2.6.1.-). Catalysed by branched-chain amino acid aminotransferase: 102706925, 102707583, 102711686, 102712203.
L-Homocysteine <=> L-Methionine. 5-Methyltetrahydropteroyltri-L-glutamate + L-Homocysteine <=> Tetrahydropteroyltri-L-glutamate + L-Methionine (R04405, EC 2.1.1.14). Catalysed by 5-methyltetrahydropteroyltriglutamate--homocysteine methyltransferase: 102700509, 102706616.
L-Homocysteine <=> L-Methionine. S-Methyl-L-methionine + L-Homocysteine <=> 2 L-Methionine (R11063, EC 2.1.1.10). Catalysed by homocysteine S-methyltransferase: 102705053, 102715708, 102718131, 102720634.
2-Phospho-D-glycerate <=> Phosphoenolpyruvate. 2-Phospho-D-glycerate <=> Phosphoenolpyruvate + H2O (R00658, EC 4.2.1.11). Catalysed by enolase 1/2/3: 102702497, 102702734, 102710132, 102711291.
2-Phospho-D-glycerate <=> 3-Phospho-D-glycerate (R01518, EC 5.4.2.11, 5.4.2.12). Catalysed by 2,3-bisphosphoglycerate-dependent phosphoglycerate mutase: 102705046, 102720244; 2,3-bisphosphoglycerate-independent phosphoglycerate mutase: 102703531, 102703581, 102712346; 2,3-bisphosphoglycerate-dependent phosphoglycerate mutase: 102717204, 102719641, 102722606, 107303395.
Ammonia <=> L-Glutamine. L-Glutamine + H2O <=> L-Glutamate + Ammonia (R00256, EC 6.3.5.5). Catalysed by carbamoyl-phosphate synthase large subunit: 102707828; carbamoyl-phosphate synthase small subunit: 102713877.
L-Proline <=> (S)-1-Pyrroline-5-carboxylate. L-Proline + NAD+ <=> (S)-1-Pyrroline-5-carboxylate + NADH + H+ (R01248, EC 1.5.1.2). Catalysed by pyrroline-5-carboxylate reductase: 102700811, 102704573.
L-Proline <=> (S)-1-Pyrroline-5-carboxylate. L-Proline + NADP+ <=> (S)-1-Pyrroline-5-carboxylate + NADPH + H+ (R01251, EC 1.5.1.2). Catalysed by pyrroline-5-carboxylate reductase: 102700811, 102704573.
L-Proline <=> (S)-1-Pyrroline-5-carboxylate. L-Proline + Quinone <=> (S)-1-Pyrroline-5-carboxylate + Hydroquinone (R01253, EC 1.5.5.2). Catalysed by proline dehydrogenase: 102713309.
ATP + Glycerol <=> ADP + sn-Glycerol 3-phosphate (R00847, EC 2.7.1.30). Catalysed by glycerol kinase: 102709270.
Links sn-Glycerol 3-phosphate and Glycerol. sn-Glycerol 3-phosphate + H2O <=> Glycerol + Orthophosphate (R00841, EC 3.1.3.21). Catalysed by (DL)-glycerol-3-phosphatase: 102703324.
ADP <=> ATP. ATP + H2O <=> ADP + Orthophosphate (R00086, EC 3.6.1.5). Catalysed by apyrase: 102716237, 102718637; apyrase: 102699633, 102708017, 102710425, 102711794.
Links 1-Acylglycerol and Glycerol. 1-Acylglycerol + H2O <=> Glycerol + Fatty acid (R01351, EC 3.1.1.23). Catalysed by acylglycerol lipase: 102709523, 102717650, 102718166, 102721098.
Links D-Glyceraldehyde and D-Glycerate. D-Glyceraldehyde + NAD+ + H2O <=> D-Glycerate + NADH + H+ (R01752, EC 1.2.1.3). Catalysed by aldehyde dehydrogenase (NAD+): 102704156, 102706376, 102709054, 102711774, 102712051, 102712119, 102718507; aldehyde dehydrogenase family 7 member A1: 102721194.
Links Triacylglycerol and 1,2-Diacyl-sn-glycerol. Triacylglycerol + H2O <=> 1,2-Diacyl-sn-glycerol + Fatty acid (R02250, EC 3.1.1.3). Catalysed by TAG lipase / steryl ester hydrolase / phospholipase A2 / LPA acyltransferase: 102701344, 102703733.
1,2-Diacyl-sn-glycerol <=> Phosphatidate. Phosphatidate + H2O <=> 1,2-Diacyl-sn-glycerol + Orthophosphate (R02239, EC 3.1.3.4). Catalysed by phosphatidate phosphatase LPIN: 102716038, 102718126; diacylglycerol diphosphate phosphatase / phosphatidate phosphatase: 102705551, 102705833, 102707149, 102709497, 102713509, 102714867, 102719773.
Phosphatidylserine <=> Phosphatidylethanolamine. Phosphatidylserine <=> Phosphatidylethanolamine + CO2 (R02055, EC 4.1.1.65). Catalysed by phosphatidylserine decarboxylase: 102716188, 102723026.
Phosphatidylethanolamine <=> Phosphatidate. Phosphatidylethanolamine + H2O <=> Ethanolamine + Phosphatidate (R02051, EC 3.1.4.4). Catalysed by phospholipase D1/2: 102703136, 102706828, 102707309, 102707805, 102708364, 102708773, 102709488, 102710339, 102710431, 102711051, 102712182, 102712457, 102713915, 102714193, 102715000, 102721888, 102722297; phospholipase D3/4: 102715952.
Phosphatidate <=> CDP-diacylglycerol. CTP + Phosphatidate <=> Diphosphate + CDP-diacylglycerol (R01799, EC 2.7.7.41). Catalysed by phosphatidate cytidylyltransferase: 102700661, 102708024, 102717769.
Phosphatidylcholine <=> Phosphatidate. Phosphatidylcholine + H2O <=> Phosphatidate + Choline (R01310, EC 3.1.4.4). Catalysed by phospholipase D1/2: 102703136, 102706828, 102707309, 102707805, 102708364, 102708773, 102709488, 102710339, 102710431, 102711051, 102712182, 102712457, 102713915, 102714193, 102715000, 102721888, 102722297; phospholipase D3/4: 102715952.
Phosphatidate <=> 1-Acyl-sn-glycerol 3-phosphate. Phosphatidate + CoA <=> 1-Acyl-sn-glycerol 3-phosphate + Acyl-CoA (R02241, EC 2.3.1.51). Catalysed by 1-acyl-sn-glycerol-3-phosphate acyltransferase: 102711463; lysocardiolipin and lysophospholipid acyltransferase: 102718739, 102722062; lysophospholipid acyltransferase: 102714528; lysophosphatidic acid acyltransferase / lysophosphatidylinositol acyltransferase: 102707817; TAG lipase / steryl ester hydrolase / phospholipase A2 / LPA acyltransferase: 102701344, 102703733.
Phosphatidylcholine <=> 1,2-Diacyl-sn-glycerol. Phosphatidylcholine + H2O <=> 1,2-Diacyl-sn-glycerol + Choline phosphate (R01312, EC 3.1.4.3). Catalysed by phospholipase C: 102712870, 102716947, 102717382, 102718912, 102721885.
1,2-Diacyl-sn-glycerol <=> Phosphatidate. ATP + 1,2-Diacyl-sn-glycerol <=> ADP + Phosphatidate (R02240, EC 2.7.1.107). Catalysed by diacylglycerol kinase (ATP): 102701152, 102705967, 102707511, 102708292, 102717364, 102717959, 102720228, 102722344.
Links 1,2-Diacyl-sn-glycerol and Triacylglycerol. Phospholipid + 1,2-Diacyl-sn-glycerol <=> Lysophospholipid + Triacylglycerol (R05333, EC 2.3.1.158). Catalysed by phospholipid:diacylglycerol acyltransferase: 102703714.
Links Triacylglycerol and 1,2-Diacyl-sn-glycerol. Triacylglycerol + CoA <=> 1,2-Diacyl-sn-glycerol + Acyl-CoA (R02251, EC 2.3.1.20). Catalysed by diacylglycerol O-acyltransferase 1: 102716701, 102716784; diacylglycerol O-acyltransferase 2, plant: 102707405, 102709997; diacylglycerol O-acyltransferase 3, plant: 102709924.
Links 1,2-Diacyl-sn-glycerol and Sulfoquinovosyldiacylglycerol. UDP-6-sulfoquinovose + 1,2-Diacyl-sn-glycerol <=> Sulfoquinovosyldiacylglycerol + UDP (R06867). Catalysed by sulfoquinovosyltransferase: 102700221, 102710508, 102711739.
Phosphatidylcholine <=> (9Z,12Z,15Z)-Octadecatrienoic acid. Phosphatidylcholine + H2O <=> 1-Acyl-sn-glycero-3-phosphocholine + (9Z,12Z,15Z)-Octadecatrienoic acid (R07859, EC 3.1.1.4). Catalysed by secretory phospholipase A2: 102709828; TAG lipase / steryl ester hydrolase / phospholipase A2 / LPA acyltransferase: 102701344, 102703733.
Phosphatidylcholine <=> (9Z,12Z,15Z)-Octadecatrienoic acid. Phosphatidylcholine + H2O <=> 2-Acyl-sn-glycero-3-phosphocholine + (9Z,12Z,15Z)-Octadecatrienoic acid (R07860, EC 3.1.1.32). Catalysed by phospholipase A1: 102721977, 121055735; phospholipase A1: 102703207, 102720739.
Phosphatidylethanolamine <=> 1,2-Diacyl-sn-glycerol. Phosphatidylethanolamine + H2O <=> 1,2-Diacyl-sn-glycerol + Ethanolamine phosphate (R02052, EC 3.1.4.3). Catalysed by phospholipase C: 102712870, 102716947, 102717382, 102718912, 102721885.
Phosphatidyl-N-methylethanolamine <=> Phosphatidyl-N-dimethylethanolamine. S-Adenosyl-L-methionine + Phosphatidyl-N-methylethanolamine <=> S-Adenosyl-L-homocysteine + Phosphatidyl-N-dimethylethanolamine (R03424, EC 2.1.1.71). Catalysed by phosphatidyl-N-methylethanolamine N-methyltransferase: 102705597.
Phosphatidyl-N-dimethylethanolamine <=> Phosphatidylcholine. S-Adenosyl-L-methionine + Phosphatidyl-N-dimethylethanolamine <=> S-Adenosyl-L-homocysteine + Phosphatidylcholine (R01320, EC 2.1.1.71). Catalysed by phosphatidyl-N-methylethanolamine N-methyltransferase: 102705597.
Phosphatidylethanolamine <=> 1,2-Diacyl-sn-glycerol. CDP-ethanolamine + 1,2-Diacyl-sn-glycerol <=> CMP + Phosphatidylethanolamine (R02057, EC 2.7.8.1). Catalysed by ethanolaminephosphotransferase: 102709707, 102710791.
Phosphatidylserine <=> Phosphatidylethanolamine. Phosphatidylethanolamine + L-Serine <=> Phosphatidylserine + Ethanolamine (R07376, EC 2.7.8.29). Catalysed by phosphatidylserine synthase 2: 102705851, 102712813, 102722731.
ADP <=> ATP. ATP + NDP <=> ADP + Nucleoside triphosphate (R00331, EC 2.7.4.6). Catalysed by nucleoside-diphosphate kinase: 102713577, 102715036, 102715809.
L-Ornithine <=> L-Glutamate 5-semialdehyde. L-Ornithine + 2-Oxoglutarate <=> L-Glutamate 5-semialdehyde + L-Glutamate (R00667, EC 2.6.1.13). Catalysed by ornithine--oxo-acid transaminase: 102716303.
L-Glutamate 5-semialdehyde <=> L-Glutamyl 5-phosphate. L-Glutamate 5-semialdehyde + Orthophosphate + NADP+ <=> L-Glutamyl 5-phosphate + NADPH + H+ (R03313, EC 1.2.1.41). Catalysed by delta-1-pyrroline-5-carboxylate synthetase: 102710073, 102710124.
N-Acetyl-L-glutamate 5-semialdehyde <=> N-Acetyl-L-glutamate 5-phosphate. N-Acetyl-L-glutamate 5-semialdehyde + Orthophosphate + NADP+ <=> N-Acetyl-L-glutamate 5-phosphate + NADPH + H+ (R03443, EC 1.2.1.38). Catalysed by N-acetyl-gamma-glutamyl-phosphate reductase: 102707102, 102708927.
L-Ornithine <=> Putrescine. L-Ornithine <=> Putrescine + CO2 (R00670, EC 4.1.1.17). Catalysed by ornithine decarboxylase: 102718108.
N-Methylputrescine <=> 1-Methylpyrrolinium. N-Methylputrescine + Oxygen + H+ <=> 1-Methylpyrrolinium + Hydrogen peroxide + Ammonia (R04027, EC 1.4.3.21). Catalysed by primary-amine oxidase: 102700920, 102702003, 102710603, 102722483.
S-Adenosylmethioninamine + Putrescine <=> Spermidine. S-Adenosylmethioninamine + Putrescine <=> 5'-Methylthioadenosine + Spermidine (R01920, EC 2.5.1.16). Catalysed by spermidine synthase: 102700437, 102707806, 102711895, 102712605.
sn-Glycerol 3-phosphate <=> Glycerone phosphate. sn-Glycerol 3-phosphate + NAD+ <=> Glycerone phosphate + NADH + H+ (R00842, EC 1.1.1.8). Catalysed by glycerol-3-phosphate dehydrogenase (NAD+): 102702425, 102708484, 102710128, 102712033, 102719781.
sn-Glycerol 3-phosphate <=> Glycerone phosphate. sn-Glycerol 3-phosphate + FAD <=> Glycerone phosphate + FADH2 (R00848, EC 1.1.5.3). Catalysed by glycerol-3-phosphate dehydrogenase: 102713819.
sn-Glycerol 3-phosphate <=> 1-Acyl-sn-glycerol 3-phosphate. sn-Glycerol 3-phosphate + Acyl-CoA <=> 1-Acyl-sn-glycerol 3-phosphate + CoA (R00851, EC 2.3.1.15). Catalysed by glycerol-3-phosphate O-acyltransferase 3/4: 102711991; glycerol-3-phosphate acyltransferase: 102699312, 102703463, 102705835, 102705911, 102707737, 102708111, 102711351, 102717114, 102717665, 102719149, 102720293, 102720564, 121055994.
sn-Glycerol 3-phosphate <=> 2-Acyl-sn-glycerol 3-phosphate. sn-Glycerol 3-phosphate + Acyl-CoA <=> 2-Acyl-sn-glycerol 3-phosphate + CoA (R06872, EC 2.3.1.198). Catalysed by glycerol-3-phosphate acyltransferase: 102699312, 102703463, 102705835, 102705911, 102707737, 102708111, 102711351, 102717114, 102717665, 102719149, 102720293, 102720564, 121055994.
D-Ribulose 5-phosphate <=> D-Xylulose 5-phosphate (R01529, EC 5.1.3.1). Catalysed by ribulose-phosphate 3-epimerase: 102722797, 102723028.
4-Hydroxy-3-polyprenylbenzoate <=> 3,4-Dihydroxy-5-polyprenylbenzoate. 4-Hydroxy-3-polyprenylbenzoate + 2 Reduced [2Fe-2S] ferredoxin + Oxygen + 2 H+ <=> 3,4-Dihydroxy-5-polyprenylbenzoate + 2 Oxidized [2Fe-2S] ferredoxin + H2O (R08770, EC 1.14.15.45). Catalysed by 4-hydroxy-3-polyprenylbenzoate 5-hydroxylase / 2-methoxy-6-polyprenylphenol 4-hydroxylase: 102701072.
3,4-Dihydroxy-5-polyprenylbenzoate <=> 3-Methoxy-4-hydroxy-5-polyprenylbenzoate. 3,4-Dihydroxy-5-polyprenylbenzoate + S-Adenosyl-L-methionine <=> 3-Methoxy-4-hydroxy-5-polyprenylbenzoate + S-Adenosyl-L-homocysteine (R08771, EC 2.1.1.114). Catalysed by polyprenyldihydroxybenzoate methyltransferase / 3-demethylubiquinol 3-O-methyltransferase: 102706202.
3-Methoxy-4-hydroxy-5-polyprenylbenzoate <=> 2-Polyprenyl-6-methoxyphenol. 3-Methoxy-4-hydroxy-5-polyprenylbenzoate <=> 2-Polyprenyl-6-methoxyphenol + CO2 (R08772, EC 4.1.1.130). Catalysed by 4-hydroxy-3-methoxy-5-polyprenylbenzoate decarboxylase: 102715297.
2-Polyprenyl-6-methoxyphenol <=> 2-Polyprenyl-6-methoxy-1,4-benzoquinone. 2-Polyprenyl-6-methoxyphenol + Oxygen <=> 2-Polyprenyl-6-methoxy-1,4-benzoquinone + H2O (R08773, EC 1.14.13.-). Catalysed by 4-hydroxy-3-polyprenylbenzoate 5-hydroxylase / 2-methoxy-6-polyprenylphenol 4-hydroxylase: 102701072.
2-Polyprenyl-6-methoxy-1,4-benzoquinone <=> 2-Polyprenyl-3-methyl-6-methoxy-1,4-benzoquinone. 2-Polyprenyl-6-methoxy-1,4-benzoquinone + S-Adenosyl-L-methionine <=> 2-Polyprenyl-3-methyl-6-methoxy-1,4-benzoquinone + S-Adenosyl-L-homocysteine (R08774). Catalysed by 2-methoxy-6-polyprenyl-1,4-benzoquinol methylase: 102709975.
2-Polyprenyl-3-methyl-5-hydroxy-6-methoxy-1,4-benzoquinone <=> Ubiquinone. 2-Polyprenyl-3-methyl-5-hydroxy-6-methoxy-1,4-benzoquinone + S-Adenosyl-L-methionine <=> Ubiquinone + S-Adenosyl-L-homocysteine (R08781, EC 2.1.1.64). Catalysed by polyprenyldihydroxybenzoate methyltransferase / 3-demethylubiquinol 3-O-methyltransferase: 102706202.
D-Fructose 6-phosphate <=> D-Fructose 1,6-bisphosphate. ATP + D-Fructose 6-phosphate <=> ADP + D-Fructose 1,6-bisphosphate (R00756, EC 2.7.1.11). Catalysed by 6-phosphofructokinase 1: 102700095, 102703031, 102706889, 102712113, 102712812, 102713489, 102717733, 102719110, 102721849, 102722800.
D-Fructose 1,6-bisphosphate <=> Glycerone phosphate + D-Glyceraldehyde 3-phosphate (R01068, EC 4.1.2.13). Catalysed by fructose-bisphosphate aldolase, class I: 102701380, 102706417, 102715352, 102717904, 102721788, 102721837, 102722882.
D-Glyceraldehyde 3-phosphate <=> Glycerone phosphate (R01015, EC 5.3.1.1). Catalysed by triosephosphate isomerase (TIM): 102704015, 102713397, 102715700.
D-Glyceraldehyde 3-phosphate <=> 3-Phospho-D-glyceroyl phosphate. D-Glyceraldehyde 3-phosphate + Orthophosphate + NAD+ <=> 3-Phospho-D-glyceroyl phosphate + NADH + H+ (R01061, EC 1.2.1.12). Catalysed by glyceraldehyde 3-phosphate dehydrogenase (phosphorylating): 102700125, 102700729, 102704814, 102705220, 102706275.
D-Glyceraldehyde 3-phosphate + D-Fructose 6-phosphate <=> D-Erythrose 4-phosphate + D-Xylulose 5-phosphate. D-Fructose 6-phosphate + D-Glyceraldehyde 3-phosphate <=> D-Erythrose 4-phosphate + D-Xylulose 5-phosphate (R01067, EC 2.2.1.1). Catalysed by transketolase: 102708724, 102710968.
D-Glyceraldehyde 3-phosphate + Sedoheptulose 7-phosphate <=> D-Xylulose 5-phosphate + D-Ribose 5-phosphate. Sedoheptulose 7-phosphate + D-Glyceraldehyde 3-phosphate <=> D-Ribose 5-phosphate + D-Xylulose 5-phosphate (R01641, EC 2.2.1.1). Catalysed by transketolase: 102708724, 102710968.
D-Ribose 5-phosphate <=> 5-Phospho-alpha-D-ribose 1-diphosphate. ATP + D-Ribose 5-phosphate <=> AMP + 5-Phospho-alpha-D-ribose 1-diphosphate (R01049, EC 2.7.6.1). Catalysed by ribose-phosphate pyrophosphokinase: 102702179, 102717408, 102721092.
D-Ribose 5-phosphate <=> D-Ribulose 5-phosphate (R01056, EC 5.3.1.6). Catalysed by ribose 5-phosphate isomerase A: 102703705, 102714009, 102721718.
D-Glyceraldehyde 3-phosphate + Sedoheptulose 7-phosphate <=> D-Erythrose 4-phosphate + D-Fructose 6-phosphate. Sedoheptulose 7-phosphate + D-Glyceraldehyde 3-phosphate <=> D-Erythrose 4-phosphate + D-Fructose 6-phosphate (R08575, EC 2.2.1.2). Catalysed by transaldolase: 102716002, 102721760.
D-Fructose 6-phosphate <=> D-Fructose 1,6-bisphosphate. D-Fructose 1,6-bisphosphate + H2O <=> D-Fructose 6-phosphate + Orthophosphate (R00762, EC 3.1.3.11). Catalysed by fructose-1,6-bisphosphatase I: 102702203, 102704318, 102705436, 102705481.
D-Fructose 6-phosphate <=> D-Fructose 1,6-bisphosphate. Diphosphate + D-Fructose 6-phosphate <=> Orthophosphate + D-Fructose 1,6-bisphosphate (R00764, EC 2.7.1.90). Catalysed by diphosphate-dependent phosphofructokinase: 102703600, 102703610, 102710277, 102717073, 102718580.
2-Oxoadipate <=> Glutaryl-CoA. 2-Oxoadipate + CoA + NAD+ <=> Glutaryl-CoA + CO2 + NADH + H+ (R01933, EC 1.2.1.-). Catalysed by dihydrolipoyl dehydrogenase: 102707264, 102708656, 102712318; 2-oxoglutarate dehydrogenase E2 component (dihydrolipoamide succinyltransferase): 102707000, 102713181.
L-2-Aminoadipate 6-semialdehyde <=> N6-(L-1,3-Dicarboxypropyl)-L-lysine. N6-(L-1,3-Dicarboxypropyl)-L-lysine + NAD+ + H2O <=> L-Glutamate + L-2-Aminoadipate 6-semialdehyde + NADH + H+ (R02313, EC 1.5.1.9). Catalysed by alpha-aminoadipic semialdehyde synthase: 102714890.
N6-(L-1,3-Dicarboxypropyl)-L-lysine <=> L-Lysine. N6-(L-1,3-Dicarboxypropyl)-L-lysine + NADP+ + H2O <=> L-Lysine + 2-Oxoglutarate + NADPH + H+ (R00716, EC 1.5.1.8). Catalysed by alpha-aminoadipic semialdehyde synthase: 102714890.
L-2-Aminoadipate <=> L-2-Aminoadipate 6-semialdehyde. L-2-Aminoadipate 6-semialdehyde + NAD+ + H2O <=> L-2-Aminoadipate + NADH + H+ (R03102, EC 1.2.1.31). Catalysed by aldehyde dehydrogenase family 7 member A1: 102721194.
L-2-Aminoadipate <=> L-2-Aminoadipate 6-semialdehyde. L-2-Aminoadipate 6-semialdehyde + NADP+ + H2O <=> L-2-Aminoadipate + NADPH + H+ (R03103, EC 1.2.1.31). Catalysed by aldehyde dehydrogenase family 7 member A1: 102721194.
Gibberellin A12 <=> Gibberellin A53 (R06329). Catalysed by gibberellin 13-oxidase: 102715773, 102719749.
Indole <=> L-Tryptophan. L-Serine + Indole <=> L-Tryptophan + H2O (R00674, EC 4.2.1.20). Catalysed by tryptophan synthase alpha chain: 102700254, 102719662; tryptophan synthase beta chain: 102707794; tryptophan synthase beta chain: 102705727.
S-Adenosyl-L-methionine <=> S-Adenosylmethioninamine. S-Adenosyl-L-methionine + H+ <=> S-Adenosylmethioninamine + CO2 (R00178, EC 4.1.1.50). Catalysed by S-adenosylmethionine decarboxylase: 102704030, 102718203, 102718357.
Gibberellin A9 <=> Gibberellin A51. Gibberellin A9 + 2-Oxoglutarate + Oxygen <=> Gibberellin A51 + Succinate + CO2 (R06337, EC 1.14.11.13). Catalysed by gibberellin 2beta-dioxygenase: 102699689, 102705437, 102707825, 102708074, 102710361, 102711612, 102716851, 102720239, 102720595, 102722813, 121054474.
Gibberellin A51 <=> Gibberellin A51-catabolite (R06343, EC 1.14.11.13). Catalysed by gibberellin 2beta-dioxygenase: 102699689, 102705437, 102707825, 102708074, 102710361, 102711612, 102716851, 102720239, 102720595, 102722813, 121054474.
L-Arginine <=> Urea + L-Ornithine. L-Arginine + H2O <=> L-Ornithine + Urea (R00551, EC 3.5.3.1). Catalysed by arginase: 102714638.
L-Arginine <=> Agmatine. L-Arginine <=> Agmatine + CO2 (R00566, EC 4.1.1.19). Catalysed by arginine decarboxylase: 102700677, 102707319.
Agmatine <=> N-Carbamoylputrescine. Agmatine + H2O <=> N-Carbamoylputrescine + Ammonia (R01416, EC 3.5.3.12). Catalysed by agmatine deiminase: 102716120.
Isocitrate <=> 2-Oxoglutarate. Isocitrate + NAD+ <=> 2-Oxoglutarate + CO2 + NADH + H+ (R00709, EC 1.1.1.41). Catalysed by isocitrate dehydrogenase (NAD+): 102701256, 102710341, 102715731.
Isocitrate <=> Oxalosuccinate. Isocitrate + NADP+ <=> Oxalosuccinate + NADPH + H+ (R01899, EC 1.1.1.42). Catalysed by isocitrate dehydrogenase: 102704611, 102707215, 102712027, 102715519.
Oxalosuccinate <=> 2-Oxoglutarate. Oxalosuccinate <=> 2-Oxoglutarate + CO2 (R00268, EC 1.1.1.42). Catalysed by isocitrate dehydrogenase: 102704611, 102707215, 102712027, 102715519.
(S)-Malate <=> Fumarate. (S)-Malate <=> Fumarate + H2O (R01082, EC 4.2.1.2). Catalysed by fumarate hydratase, class II: 102701346.
D-Glucose 1-phosphate <=> ADP-glucose. ADP-glucose + H2O <=> AMP + D-Glucose 1-phosphate (R00951, EC 3.6.1.21). Catalysed by ADP-sugar diphosphatase: 102715117.
D-Glucose 1-phosphate <=> alpha-D-Glucose 6-phosphate (R00959, EC 5.4.2.2). Catalysed by phosphoglucomutase: 102706040, 102713531.
alpha-D-Glucose 6-phosphate <=> beta-D-Glucose 6-phosphate (R02739, EC 5.1.3.15, 5.3.1.9). Catalysed by glucose-6-phosphate 1-epimerase: 102703779, 102707641, 102708865, 102711341, 102712384, 102715137, 102717981; glucose-6-phosphate isomerase: 102700734, 102706554, 102718204.
beta-D-Glucose 6-phosphate <=> D-Glucono-1,5-lactone 6-phosphate. beta-D-Glucose 6-phosphate + NADP+ <=> D-Glucono-1,5-lactone 6-phosphate + NADPH + H+ (R02736, EC 1.1.1.363, 1.1.1.49). Catalysed by glucose-6-phosphate 1-dehydrogenase: 102705153, 102708224, 102714390, 102716585, 102719456.
D-Glucono-1,5-lactone 6-phosphate <=> 6-Phospho-D-gluconate. D-Glucono-1,5-lactone 6-phosphate + H2O <=> 6-Phospho-D-gluconate (R02035, EC 3.1.1.31). Catalysed by 6-phosphogluconolactonase: 102704717, 102711091, 102718387, 102722474.
6-Phospho-D-gluconate <=> D-Ribulose 5-phosphate. 6-Phospho-D-gluconate + NADP+ <=> D-Ribulose 5-phosphate + CO2 + NADPH + H+ (R01528, EC 1.1.1.44). Catalysed by 6-phosphogluconate dehydrogenase: 102704150, 102714966.
6-Phospho-D-gluconate <=> D-Ribulose 5-phosphate. 6-Phospho-D-gluconate + NAD+ <=> D-Ribulose 5-phosphate + CO2 + NADH + H+ (R10221, EC 1.1.1.343). Catalysed by 6-phosphogluconate dehydrogenase: 102704150, 102714966.
beta-D-Glucose 6-phosphate <=> D-Glucono-1,5-lactone 6-phosphate. beta-D-Glucose 6-phosphate + NAD+ <=> D-Glucono-1,5-lactone 6-phosphate + NADH + H+ (R10907, EC 1.1.1.363). Catalysed by glucose-6-phosphate 1-dehydrogenase: 102705153, 102708224, 102714390, 102716585, 102719456.
alpha-D-Glucose 6-phosphate <=> beta-D-Fructose 6-phosphate (R02740, EC 5.3.1.9). Catalysed by glucose-6-phosphate isomerase: 102700734, 102706554, 102718204.
alpha-D-Glucose 6-phosphate <=> D-Fructose 6-phosphate (R13199, EC 5.3.1.9). Catalysed by glucose-6-phosphate isomerase: 102700734, 102706554, 102718204.
D-Glucose 1-phosphate <=> D-Glucose 6-phosphate (R08639, EC 5.4.2.2). Catalysed by phosphoglucomutase: 102706040, 102713531.
D-Glucose 6-phosphate <=> D-Glucose. ATP + D-Glucose <=> ADP + D-Glucose 6-phosphate (R00299, EC 2.7.1.1). Catalysed by hexokinase: 102703260, 102703706, 102707738, 102708539, 102711067, 102713210, 102714644, 102719589, 102720391, 102722808.
D-Gluconic acid <=> 6-Phospho-D-gluconate. ATP + D-Gluconic acid <=> ADP + 6-Phospho-D-gluconate (R01737, EC 2.7.1.12). Catalysed by gluconokinase: 102720531.
D-Glucose 6-phosphate <=> D-Fructose 6-phosphate (R00771, EC 5.3.1.9). Catalysed by glucose-6-phosphate isomerase: 102700734, 102706554, 102718204.
D-Glucose 6-phosphate <=> 1D-myo-Inositol 3-phosphate (R07324, EC 5.5.1.4). Catalysed by myo-inositol-1-phosphate synthase: 102701381, 102712622.
1D-myo-Inositol 3-phosphate <=> myo-Inositol. 1D-myo-Inositol 3-phosphate + H2O <=> myo-Inositol + Orthophosphate (R01187, EC 3.1.3.25). Catalysed by inositol-phosphate phosphatase / L-galactose 1-phosphate phosphatase: 102705514; inositol-phosphate phosphatase / L-galactose 1-phosphate phosphatase / histidinol-phosphatase: 102719163.
1D-myo-Inositol 3-phosphate <=> myo-Inositol. ATP + myo-Inositol <=> ADP + 1D-myo-Inositol 3-phosphate (R07279, EC 2.7.1.64). Catalysed by 1D-myo-inositol 3-kinase: 102706929.
Starch <=> D-Glucose 1-phosphate. Starch + Orthophosphate <=> Amylose + D-Glucose 1-phosphate (R02111, EC 2.4.1.1). Catalysed by glycogen phosphorylase: 102714871, 102719758; 4-alpha-glucanotransferase: 102720896, 102722230.
Starch <=> Maltose + Dextrin. Starch <=> Dextrin + Maltose (R02112, EC 3.2.1.1, 3.2.1.2). Catalysed by alpha-amylase: 102709669, 102709950, 102712659, 102712931, 102713298, 102716470, 102716886, 102722834; beta-amylase: 102700377, 102705488, 102707698, 102715792, 102716428, 102718585, 102720395, 102722469.
Maltodextrin <=> Maltose. Maltodextrin + H2O <=> Maltose (R11262, EC 3.2.1.1, 3.2.1.2). Catalysed by alpha-amylase: 102709669, 102709950, 102712659, 102712931, 102713298, 102716470, 102716886, 102722834; beta-amylase: 102700377, 102705488, 102707698, 102715792, 102716428, 102718585, 102720395, 102722469.
alpha,alpha-Trehalose <=> D-Glucose. alpha,alpha-Trehalose + H2O <=> 2 D-Glucose (R00010, EC 3.2.1.28). Catalysed by alpha,alpha-trehalase: 102705009.
Naringenin <=> Eriodictyol. Naringenin + [Reduced NADPH---hemoprotein reductase] + Oxygen <=> Eriodictyol + [Oxidized NADPH---hemoprotein reductase] + H2O (R02442, EC 1.14.14.81, 1.14.14.82). Catalysed by flavonoid 3'-monooxygenase: 102704205, 102716721; flavonoid 3',5'-hydroxylase: 102721818.
Eriodictyol <=> Taxifolin. Eriodictyol + 2-Oxoglutarate + Oxygen <=> Taxifolin + Succinate + CO2 (R03640, EC 1.14.11.9). Catalysed by naringenin 3-dioxygenase: 102719670.
Taxifolin <=> Quercetin. Taxifolin + 2-Oxoglutarate + Oxygen <=> Quercetin + Succinate + CO2 + H2O (R02160, EC 1.14.20.6). Catalysed by flavonol synthase: 102712047.
Isoquercitrin <=> Rutin. Isoquercitrin + UDP-L-rhamnose <=> Rutin + UDP (R04900, EC 2.4.1.159). Catalysed by flavonol-3-O-glucoside L-rhamnosyltransferase: 102707242.
Quercetin <=> Myricetin. Quercetin + [Reduced NADPH---hemoprotein reductase] + Oxygen <=> Myricetin + [Oxidized NADPH---hemoprotein reductase] + H2O (R10258, EC 1.14.14.81). Catalysed by flavonoid 3',5'-hydroxylase: 102721818.
Taxifolin <=> Dihydromyricetin. Taxifolin + [Reduced NADPH---hemoprotein reductase] + Oxygen <=> Dihydromyricetin + [Oxidized NADPH---hemoprotein reductase] + H2O (R03639, EC 1.14.14.81). Catalysed by flavonoid 3',5'-hydroxylase: 102721818.
Dihydromyricetin <=> Myricetin. Dihydromyricetin + 2-Oxoglutarate + Oxygen <=> Myricetin + Succinate + CO2 + H2O (R06539, EC 1.14.20.6). Catalysed by flavonol synthase: 102712047.
Eriodictyol <=> Pentahydroxyflavanone. Eriodictyol + [Reduced NADPH---hemoprotein reductase] + Oxygen <=> Pentahydroxyflavanone + [Oxidized NADPH---hemoprotein reductase] + H2O (R04902, EC 1.14.14.81). Catalysed by flavonoid 3',5'-hydroxylase: 102721818.
Pentahydroxyflavanone <=> Dihydromyricetin. Pentahydroxyflavanone + 2-Oxoglutarate + Oxygen <=> Dihydromyricetin + Succinate + CO2 (R05039, EC 1.14.11.9). Catalysed by naringenin 3-dioxygenase: 102719670.
Eriodictyol <=> Luteolin. Eriodictyol + [Reduced NADPH---hemoprotein reductase] + Oxygen <=> Luteolin + [Oxidized NADPH---hemoprotein reductase] + 2 H2O (R12279, EC 1.14.19.76). Catalysed by flavone synthase II: 102714554, 102716963.
